AGORA 1.03 Kallipyga massiliensis ph2: Phenylalanine metabolism
Organism: Kallipyga massiliensis ph2
8 reactions and 7 genes.

reaction | equation | compartment | EC | gene rule | PMID
L-Arogenate hydro-lyase | L-Arogenate + proton → carbon dioxide + Water + L-phenylalanine | cytosol | 4.2.1.51, 4.2.1.91 | g.206992.CDS.1634 | -
3-deoxy-D-arabino-heptulosonate 7-phosphate synthetase | D-Erythrose 4-phosphate + Water + Phosphoenolpyruvate → 2-Dehydro-3-deoxy-D-arabino-heptonate 7-phosphate + hydrogenphosphate | cytosol | 2.5.1.54 | unknown genes and g.206992.CDS.1255 | -
3-dehydroquinate synthase | 2-Dehydro-3-deoxy-D-arabino-heptonate 7-phosphate → 3-Dehydroquinate + hydrogenphosphate | cytosol | 4.2.3.4 | g.206992.CDS.1082 | -
3-dehydroquinate dehydratase, irreversible | 3-Dehydroquinate → 3-Dehydroshikimate + Water | cytosol | 4.2.1.10 | g.206992.CDS.1168 | -
prephenate dehydratase | proton + Prephenate → carbon dioxide + Water + keto-phenylpyruvate | cytosol | 4.2.1.51, 4.2.1.91 | g.206992.CDS.1634 | -
shikimate kinase | ATP + Shikimate → ADP + proton + Shikimate 5-phosphate | cytosol | 2.7.1.71 | g.206992.CDS.1217 | -
3-phosphoshikimate 1-carboxyvinyltransferase | Phosphoenolpyruvate + Shikimate 5-phosphate ⇌ 5-O-(1-Carboxyvinyl)-3-phosphoshikimate + hydrogenphosphate | cytosol | 2.5.1.19 | g.206992.CDS.1277 | -
chorismate synthase | 5-O-(1-Carboxyvinyl)-3-phosphoshikimate → chorismate + hydrogenphosphate | cytosol | 4.2.3.5 | g.206992.CDS.1159 | -

Genes: g.206992.CDS.1634, g.206992.CDS.1159, g.206992.CDS.1255, g.206992.CDS.1082, g.206992.CDS.1168, g.206992.CDS.1277, g.206992.CDS.1217